One subsystem of Phycisphaera-mikurensis (paromita98/RECONSTRUCTION-OF-GENOME-SCALE-METABOLIC-MODEL), a genome-scale metabolic model of Phycisphaera mikurensis: 4 reactions and 1 gene.

reaction | equation | compartment | EC | gene rule | PMID
D-glucuronate aldose-ketose-isomerase | Glucuronate <-> D-Fructuronate | cytosol | 5.3.1.12 | NC_017080_1_1290051_1288645 | -
D-glucuronate aldose-ketose-isomerase | beta-D-Glucuronic acid <-> D-Fructuronate | cytosol | 5.3.1.12 | NC_017080_1_1290051_1288645 | -
D-Galacturonate aldose-ketose-isomerase | D-Galacturonate <-> D-Tagaturonate | cytosol | 5.3.1.12 | NC_017080_1_1290051_1288645 | -
D-Galacturonate aldose-ketose-isomerase | galacturonate <-> D-Tagaturonate | cytosol | 5.3.1.12 | NC_017080_1_1290051_1288645 | -

Subsystem: pectin degradation II